Vitamin B6 metabolism - Helicobacter pylori 2017
KEGG pathway hpq00750
Organism: Helicobacter pylori 2017 (Prokaryotes > Bacteria > Campylobacterota > Helicobacter)
The steps and any description are KEGG's general ones. This genome's genes are matched to them by orthology.
Only part of this genome's gene assignments is listed here.
Class: Metabolism > Metabolism of cofactors and vitamins

[Reactions]
  O-Phospho-4-hydroxy-L-threonine => 2-Amino-3-oxo-4-phosphonooxybutyrate. O-Phospho-4-hydroxy-L-threonine + NAD+ <=> 2-Amino-3-oxo-4-phosphonooxybutyrate + NADH + H+ (R05681, EC 1.1.1.262). Catalysed by 4-hydroxythreonine-4-phosphate dehydrogenase: hp2017_1537.
  2-Amino-3-oxo-4-phosphonooxybutyrate => 3-Amino-2-oxopropyl phosphate. 2-Amino-3-oxo-4-phosphonooxybutyrate <=> 3-Amino-2-oxopropyl phosphate + CO2 (R07406, EC 1.1.1.262). Catalysed by 4-hydroxythreonine-4-phosphate dehydrogenase: hp2017_1537.
  3-Amino-2-oxopropyl phosphate => Pyridoxine phosphate. 3-Amino-2-oxopropyl phosphate + 1-Deoxy-D-xylulose 5-phosphate <=> Pyridoxine phosphate + Orthophosphate + 2 H2O (R05838, EC 2.6.99.2). Catalysed by pyridoxine 5-phosphate synthase: pdxJ (hp2017_1536).
  O-Phospho-4-hydroxy-L-threonine => 4-Hydroxy-L-threonine. O-Phospho-4-hydroxy-L-threonine + H2O <=> 4-Hydroxy-L-threonine + Orthophosphate (R05086, EC 4.2.3.1). Catalysed by threonine synthase: thrC2a (hp2017_01031).
